Pyruvate metabolism in Alcaligenes faecalis ZD02
Subsystem of EMBL GEMs Alcaligenes faecalis ZD02, a genome-scale metabolic model of Alcaligenes faecalis ZD02. It holds 11 reactions and 15 genes.
The model file names no subsystems; reactions are grouped by the subsystem or pathway that their identifiers have in BiGG, VMH, KEGG or MetaCyc, so a group may be only a fragment of its pathway.

reaction | equation | compartment | EC | gene rule | PMID
ACKr: Acetate kinase | Acetate + ATP <=> Acetyl phosphate + ADP | cytosol | 2.7.2.15 | UZ73_RS14960 [WP_045931232_1] or purT [WP_045931772_1] | -
PTAr: Phosphotransacetylase | Acetyl-CoA + Phosphate <=> Acetyl phosphate + CoA | cytosol | 2.3.1.8 | pta [WP_045929970_1] or UZ73_RS14955 [WP_045931233_1] | -
ACS: Acetyl-CoA synthetase | Acetate + ATP + CoA => Acetyl-CoA + AMP + Diphosphate | cytosol | 6.2.1.1 | acs [WP_045930220_1] or UZ73_RS06130 [WP_045931007_1] | -
ACALD: Acetaldehyde dehydrogenase (acetylating) | Acetaldehyde + CoA + NAD+ <=> Acetyl-CoA + H+ + NADH | cytosol | 1.2.1.10 | psrA [WP_045929691_1] or UZ73_RS04250 [WP_045930315_1] | -
SUCOAACTr: Succinyl-CoA:acetate CoA transferase | Acetate + Succinyl-CoA <=> Acetyl-CoA + Succinate | cytosol | 2.8.3.18 | UZ73_RS15005 [WP_045931227_1] | -
ALR3: Aldose reductase (acetol) | Acetol + H+ + NADPH => (S)-Propane-1,2-diol + NADP+ | cytosol | - | - | -
LALDO: D-Lactaldehyde NAD+ oxidoreductase (glutathione-formylating) | Reduced glutathione + D-Lactaldehyde + NAD+ <=> H+ + (R)-S-Lactoylglutathione + NADH | cytosol | - | UZ73_RS11670 [WP_026483572_1] | -
LDH_D: D-lactate dehydrogenase | D-Lactate + NAD+ <=> H+ + NADH + Pyruvate | cytosol | 1.1.1.28 | dld [WP_045930766_1] | -
PFOR: Pyruvate flavodoxin oxidoreductase | CoA + H+ + Pyruvate + Flavodoxin (oxidized) - obsolete => Acetyl-CoA + CO2 + Flavodoxin (reduced) - obsolete | cytosol | 1.2.7.-, 1.2.7.1 | UZ73_RS00220 [WP_045929877_1] and WP_081045384.1 | -
ALCD2ir: Alcohol dehydrogenase  reverse rxn  acetaldehyde   ethanol | Acetaldehyde + H+ + NADH => Ethanol + NAD+ | cytosol | 1.1.1.71 | UZ73_RS04160 [WP_045930305_1] | -
ALCD2x: Alcohol dehydrogenase (ethanol) | Ethanol + NAD+ <=> Acetaldehyde + H+ + NADH | cytosol | 1.1.1.71 | UZ73_RS11670 [WP_026483572_1] or psrA [WP_045929691_1] or UZ73_RS04020 [WP_045930287_1] or UZ73_RS04160 [WP_045930305_1] | -

Genes: psrA, UZ73_RS04250, UZ73_RS14960, purT, acs, UZ73_RS06130, UZ73_RS04160, UZ73_RS11670, UZ73_RS04020, dld, UZ73_RS00220, WP_081045384.1, pta, UZ73_RS14955, UZ73_RS15005